Exchange/demand reaction in Salmonella enterica subsp enterica serovar Enteritidis str SL909
Subsystem of AGORA2 Salmonella enterica subsp enterica serovar Enteritidis str SL909, a genome-scale metabolic model of Salmonella enterica subsp enterica serovar Enteritidis str SL909, version 2.01. It holds 218 reactions and 111 genes.

1. Demand for ATP, Cytosolic (DM_atp_c_)
   ATP + H2O => ADP + H+ + phosphate  (cytosol)

2. DNA replication (dreplication)
   => DNA replication  (cytosol)
   Genes: SEEEL909_RS31585 and unknown genes and (SEEEL909_RS27730 or WP_001281271.1) and SEEEL909_RS40375 and unknown gene and SEEEL909_RS46130 and SEEEL909_RS45375 and unknown gene and (WP_000918865.1 or SEEEL909_RS35320) and unknown gene and SEEEL909_RS39885 and SEEEL909_RS25805 and (WP_000072047.1 or SEEEL909_RS39895) and SEEEL909_RS24515 and SEEEL909_RS35460 and SEEEL909_RS39295 and SEEEL909_RS42520 and (SEEEL909_RS30050 or WP_000513597.1) and (SEEEL909_RS39880 or WP_000059095.1) and SEEEL909_RS35495 and unknown genes

3. Protein biosynthesis (pbiosynthesis)
   => Protein biosynthesis  (cytosol)
   Genes: SEEEL909_RS43495 and SEEEL909_RS26830 and SEEEL909_RS33985 and SEEEL909_RS34070 and SEEEL909_RS34190 and SEEEL909_RS33990 and SEEEL909_RS41445 and SEEEL909_RS0123915 and SEEEL909_RS34110 and SEEEL909_RS34080 and SEEEL909_RS43710 and SEEEL909_RS34050 and SEEEL909_RS33975 and SEEEL909_RS43815 and SEEEL909_RS32280 and SEEEL909_RS34040 and SEEEL909_RS34065 and (SEEEL909_RS45300 or SEEEL909_RS0124060) and SEEEL909_RS34035 and SEEEL909_RS34075 and SEEEL909_RS35325 and SEEEL909_RS34085 and SEEEL909_RS32275 and unknown gene and SEEEL909_RS45630 and SEEEL909_RS34060 and SEEEL909_RS34090 and SEEEL909_RS24980 and (SEEEL909_RS34000 or SEEEL909_RS45305) and SEEEL909_RS25285 and (SEEEL909_RS33115 or SEEEL909_RS42320) and SEEEL909_RS34025 and SEEEL909_RS34055 and unknown gene and SEEEL909_RS34010 and SEEEL909_RS41450 and SEEEL909_RS32285 and SEEEL909_RS25730 and SEEEL909_RS34020 and SEEEL909_RS34095 and SEEEL909_RS38325 and SEEEL909_RS43705 and SEEEL909_RS25830 and SEEEL909_RS34105 and SEEEL909_RS25965 and SEEEL909_RS34100 and SEEEL909_RS32270 and SEEEL909_RS38830 and SEEEL909_RS33995 and SEEEL909_RS32825 and SEEEL909_RS36170 and SEEEL909_RS46140 and SEEEL909_RS31535 and SEEEL909_RS43500 and SEEEL909_RS43245 and SEEEL909_RS41090 and SEEEL909_RS34030 and SEEEL909_RS28910 and SEEEL909_RS34015 and SEEEL909_RS37240 and SEEEL909_RS26835 and unknown gene and SEEEL909_RS43240 and SEEEL909_RS38340 and (WP_001285173.1 or SEEEL909_RS33940) and SEEEL909_RS34045 and SEEEL909_RS26005 and SEEEL909_RS33780 and SEEEL909_RS41085 and SEEEL909_RS34365 and SEEEL909_RS26825 and SEEEL909_RS24965 and unknown gene and SEEEL909_RS33765 and SEEEL909_RS24975 and SEEEL909_RS32265 and SEEEL909_RS26995

4. RNA transcription (rtranscription)
   => RNA transcription  (cytosol)
   Genes: SEEEL909_RS26840 and unknown gene and SEEEL909_RS35350 and SEEEL909_RS38335 and SEEEL909_RS26845 and unknown gene and (WP_001120159.1 or SEEEL909_RS35315) and SEEEL909_RS38545 and unknown gene and (WP_001031038.1 or SEEEL909_RS43795) and SEEEL909_RS27200 and SEEEL909_RS33980 and (WP_000239725.1 or SEEEL909_RS39875)

Boundary reactions, cytosol, leaves the system: 4-Hydroxy-benzyl alcohol; 5-deoxyribose; 5-Methylthio-D-ribose; S-Adenosyl-4-methylthio-2-oxobutanoate; Hydroquinone; Sodium; Biotin; 5-Deoxyadenosine; [ThiS protein].

Boundary reactions, cytosol, both ways: 4,5-dihydroxy-2,3-pentanedione; Produced biomass; Peptidoglycan polymer (n-1 subunits); 5,6-Dimethylbenzimidazole; Sulfur; Thiocarboxy-[ThiS protein].

Boundary reactions, extracellular space, both ways: (S)-propane-1,2-diol; 1,5-Diaminopentane; 2-Dehydro-3-deoxy-D-gluconate; 2-Demethylmenaquinone 8; (3,4-dihydroxyphenyl)acetate; L-dopa; 3-Hydroxyphenylacetate; 4-Aminobutanoate; (4-hydroxyphenyl)acetaldehyde; 5-Aminosalicylic Acid (Mesalamine); 5-Fluorouracil; 7-Aminoclonazepam; chenodeoxycholate; Acetate; N-Acetyl-5-Aminosalicylic Acid; Acetaldehyde; N-acetyl-D-glucosamine; N-Acetylisoniazid; N-acetylneuraminate; Adenine; Adenosylcobalamin; 2-Oxoglutarate; D-alanine; L-alanine; L-alanyl-L-aspartate; L-alanyl-L-glutamine; L-alanyl-L-glutamate; L-alanylglycine; L-alanyl-L-histidine; L-alanyl-L-leucine; L-alanyl-L-threonine; Allantoin; 7-Amino Nitrozepam; D-Arabinose; L-arabinose; Arabinotriose; Arbutin; L-arginine; L-aspartate; (R)-3-hydroxybutyrate; benzoate; Benzamide; calcium(2+); Cob(I)alamin; Cob(II)alamin; Cadmium; L-cysteinylglycine; Chloramphenicol; Cholate; Citrate; Chloride; Carbon dioxide; Co2+; L-Carnitine; cytosine; crotonobetaine; Cu2+; L-cysteine; Clonazepam; deoxycholic acid; Gemcitabine; 2,2-Difluorodeoxyuridine; glycochenodeoxycholate; Dimethyl sulfide; Dimethyl sulfoxide; Dopamine; 2-deoxy-D-ribose; Ethanolamine; Ethanol; 5-Fluorocytosine; Fe2+; Fe3+; Ferrichrome; Formate; D-Fructose; L-Fucose 1-phosphate; L-fucose; Fumarate; D-Glucose 6-phosphate; D-Galactose; D-Galactarate; D-Galactonate; galactitol; D-Galacturonate; D-Glucosamine; gamma-butyrobetaine; glycolaldehyde; glycocholate; D-glucose; D-gluconate; D-glucarate(2-); D-glucuronate; L-glutamine; L-glutamate; Glycine; Glycyl-L-asparagine; Glycyl-L-aspartate; glycine betaine; Glycerol; Glycerol 3-phosphate; Gly-Cys; Glycyl-L-glutamine; Glycyl-L-glutamate; Glycylleucine; Glycyl-L-methionine; Glycylphenylalanine; Glycylproline; Glycyl-L-tyrosine; proton; Water; Hydrogen sulfide; Hexadecanoate (n-C16:0); Hg2+; L-histidine; Hypoxanthine; L-Idonate; L-isoleucine; Isoniazid; potassium; D-lactate; L-lactate; L-leucine; L-lysine; L-malate; Maltose; Maltohexaose; maltotriose; D-Mannose; D-Mannose 6-phosphate; mannotriose (beta-1,4); Melibiose; methanol; D-Methionine; L-methionine; L-methionyl-L-alanine; L-methionine-R-sulfoxide; L-Methionine Sulfoxide; magnesium; Mn2+; D-Mannitol; Menaquinone 8; Sodium; Nitrosochloramphenicol; Ammonium; nickel; NMN; Nitrite; Nitrate; Nitrazepam, Benzalin, Neozepam; O2.

Boundary reactions, extracellular space, both ways: Oxaloacetate; octadecanoate (n-C18:0); Ornithine; oxalate(2-); Lead; p-Cresol; L-phenylalanine; Protoheme; hydrogenphosphate; Pimelate; (R)-Pantothenate; Propionate; Diphosphate; Phenylpropanoate; L-proline; Putrescine; Pyruvate; D-ribose; L-Rhamnose; Salicin; D-glucitol; selenate; selenite; D-serine; L-serine; Siroheme; sulfate; Spermidine; Succinate; Sucrose; Taurine; taurocholate; taurochenodeoxycholate; Taurodeoxycholic acid; Thiamin; L-threonine; trimethylamine; Trimethylamine N-oxide; Trehalose; L-tryptophan; thiosulfate(2-); tetradecanoate (n-C14:0); L-tyrosine; uracil; L-valine; Xanthine; xanthosine; aldehydo-D-xylose; Zinc.

Genes: SEEEL909_RS31585, SEEEL909_RS27730, WP_001281271.1, SEEEL909_RS40375, SEEEL909_RS46130, SEEEL909_RS45375, WP_000918865.1, SEEEL909_RS35320, SEEEL909_RS39885, SEEEL909_RS25805, WP_000072047.1, SEEEL909_RS39895, SEEEL909_RS24515, SEEEL909_RS35460, SEEEL909_RS39295, SEEEL909_RS42520, SEEEL909_RS30050, WP_000513597.1, SEEEL909_RS39880, WP_000059095.1, SEEEL909_RS35495, SEEEL909_RS43495, SEEEL909_RS26830, SEEEL909_RS33985, SEEEL909_RS34070, SEEEL909_RS34190, SEEEL909_RS33990, SEEEL909_RS41445, SEEEL909_RS0123915, SEEEL909_RS34110, SEEEL909_RS34080, SEEEL909_RS43710, SEEEL909_RS34050, SEEEL909_RS33975, SEEEL909_RS43815, SEEEL909_RS32280, SEEEL909_RS34040, SEEEL909_RS34065, SEEEL909_RS45300, SEEEL909_RS0124060, SEEEL909_RS34035, SEEEL909_RS34075, SEEEL909_RS35325, SEEEL909_RS34085, SEEEL909_RS32275, SEEEL909_RS45630, SEEEL909_RS34060, SEEEL909_RS34090, SEEEL909_RS24980, SEEEL909_RS34000, SEEEL909_RS45305, SEEEL909_RS25285, SEEEL909_RS33115, SEEEL909_RS42320, SEEEL909_RS34025, SEEEL909_RS34055, SEEEL909_RS34010, SEEEL909_RS41450, SEEEL909_RS32285, SEEEL909_RS25730, SEEEL909_RS34020, SEEEL909_RS34095, SEEEL909_RS38325, SEEEL909_RS43705, SEEEL909_RS25830, SEEEL909_RS34105, SEEEL909_RS25965, SEEEL909_RS34100, SEEEL909_RS32270, SEEEL909_RS38830, SEEEL909_RS33995, SEEEL909_RS32825, SEEEL909_RS36170, SEEEL909_RS46140, SEEEL909_RS31535, SEEEL909_RS43500, SEEEL909_RS43245, SEEEL909_RS41090, SEEEL909_RS34030, SEEEL909_RS28910, SEEEL909_RS34015, SEEEL909_RS37240, SEEEL909_RS26835, SEEEL909_RS43240, SEEEL909_RS38340, WP_001285173.1, SEEEL909_RS33940, SEEEL909_RS34045, SEEEL909_RS26005, SEEEL909_RS33780, SEEEL909_RS41085, SEEEL909_RS34365, SEEEL909_RS26825, SEEEL909_RS24965, SEEEL909_RS33765, SEEEL909_RS24975, SEEEL909_RS32265, SEEEL909_RS26995, SEEEL909_RS26840, SEEEL909_RS35350, SEEEL909_RS38335, SEEEL909_RS26845, WP_001120159.1, SEEEL909_RS35315, SEEEL909_RS38545, WP_001031038.1, SEEEL909_RS43795, SEEEL909_RS27200, SEEEL909_RS33980, WP_000239725.1, SEEEL909_RS39875